8-amino-7-oxononanoate biosynthesis I in an organism or community that the file does not name
Subsystem of GCA_002222615.2 (dienerlab/2026_strain_course), a genome-scale metabolic model of an organism or community that the file does not name. It holds 76 reactions and 11 genes.

- H+ + L-Alanine + Pimeloyl-CoA => CO2 + CoA + 8-Amino-7-oxononanoate in the cytosol. 6-Carboxyhexanoyl-CoA:L-alanine C-carboxyhexanoyltransferase (decarboxylating) (EC 2.3.1.47), encoded by CP022412_2_2671 or CP022412_2_2968 or CP022412_2_3053.
- H+ + NADH + (2E)-Dodecenoyl-[acp] => NAD + Dodecanoyl-ACP in the cytosol. Dodecanoyl-[acyl-carrier protein]:malonyl-CoA C-acyltransferase(decarboxylating, oxoacyl- and enoyl-reducing) (EC 2.3.1.85, 2.3.1.86), encoded by CP022412_2_1114 or CP022412_2_3154 or CP022412_2_421 or CP022412_2_980.
- H+ + Dodecanoyl-ACP + Malonyl-acyl-carrierprotein- => CO2 + 3-oxotetradecanoyl-acp + ACP in the cytosol. dodecanoyl-[acyl-carrier-protein]:malonyl-[acyl-carrier-protein] C-acyltransferase (decarboxylating) (EC 2.3.1.85, 2.3.1.86), encoded by CP022412_2_1114 or CP022412_2_1161 or CP022412_2_2322 or CP022412_2_421 or CP022412_2_848 or CP022412_2_980.
- NADP + HMA <=> H+ + NADPH + 3-oxotetradecanoyl-acp in the cytosol. (3R)-3-Hydroxytetradecanoyl-[acyl-carrier-protein]:NADP+ oxidoreductase (EC 2.3.1.85, 2.3.1.86), encoded by CP022412_2_1114 or CP022412_2_421 or CP022412_2_980.
- (R)-3-Hydroxybutanoyl-[acyl-carrier protein] => H2O + But-2-enoyl-[acyl-carrier protein] in the cytosol. (3R)-3-Hydroxybutanoyl-[acyl-carrier-protein] hydro-lyase (EC 4.2.1.59), encoded by CP022412_2_1436.
- H+ + NADH + But-2-enoyl-[acyl-carrier protein] => NAD + Butyryl-ACP in the cytosol. Butyryl-[acyl-carrier protein]:malonyl-CoA C-acyltransferase(decarboxylating, oxoacyl- and enoyl-reducing) (EC 2.3.1.85, 2.3.1.86), encoded by CP022412_2_1114 or CP022412_2_3154 or CP022412_2_421 or CP022412_2_980.
- H+ + Butyryl-ACP + Malonyl-acyl-carrierprotein- => CO2 + 3-Oxohexanoyl-[acp] + ACP in the cytosol. butyryl-[acyl-carrier protein]:malonyl-[acyl-carrier-protein] C-acyltransferase (decarboxylating) (EC 2.3.1.85, 2.3.1.86), encoded by CP022412_2_1114 or CP022412_2_1161 or CP022412_2_2322 or CP022412_2_421 or CP022412_2_848 or CP022412_2_980.
- NADP + D-3-Hydroxyhexanoyl-[acp] <=> H+ + NADPH + 3-Oxohexanoyl-[acp] in the cytosol. (3R)-3-Hydroxyhexanoyl-[acyl-carrier-protein]:NADP+ oxidoreductase (EC 2.3.1.85, 2.3.1.86), encoded by CP022412_2_1114 or CP022412_2_421 or CP022412_2_980.
- (R)-3-Hydroxyacyl-[acyl-carrier protein] <=> H2O + But-2-enoyl-[acyl-carrier protein] in the cytosol. 3-hydroxyacyl-[acyl-carrier-protein] dehydratase (n-C4:0) (EC 4.2.1.59), encoded by CP022412_2_1436.
- D-3-Hydroxyhexanoyl-[acp] <=> H2O + (2E)-Hexenoyl-[acp] in the cytosol. (3R)-3-Hydroxybutanoyl-[acyl-carrier-protein] hydro-lyase (EC 2.3.1.85, 2.3.1.86), encoded by CP022412_2_1114 or CP022412_2_1436 or CP022412_2_421 or CP022412_2_980.
- H+ + NADH + (2E)-Hexenoyl-[acp] => NAD + Hexanoyl-ACP in the cytosol. Hexanoyl-[acyl-carrier protein]:malonyl-CoA C-acyltransferase(decarboxylating, oxoacyl- and enoyl-reducing) (EC 2.3.1.85, 2.3.1.86), encoded by CP022412_2_1114 or CP022412_2_3154 or CP022412_2_421 or CP022412_2_980.
- H+ + Hexanoyl-ACP + Malonyl-acyl-carrierprotein- => CO2 + 3-oxooctanoyl-acp + ACP in the cytosol. hexanoyl-[acyl-carrier protein]:malonyl-[acyl-carrier-protein] C-acyltransferase (decarboxylating) (EC 2.3.1.85, 2.3.1.86), encoded by CP022412_2_1114 or CP022412_2_1161 or CP022412_2_2322 or CP022412_2_421 or CP022412_2_848 or CP022412_2_980.
- NADP + (R)-3-Hydroxyoctanoyl-[acyl-carrier protein] <=> H+ + NADPH + 3-oxooctanoyl-acp in the cytosol. (3R)-3-Hydroxyoctanoyl-[acyl-carrier-protein]:NADP+ oxidoreductase (EC 2.3.1.85, 2.3.1.86), encoded by CP022412_2_1114 or CP022412_2_421 or CP022412_2_980.
- R-3-hydroxypalmitoyl-acyl-carrierprotein- <=> H2O + (2E)-Hexadecenoyl-[acp] in the cytosol. (3R)-3-Hydroxypalmitoyl-[acyl-carrier-protein] hydro-lyase (EC 2.3.1.85, 2.3.1.86), encoded by CP022412_2_1114 or CP022412_2_1436 or CP022412_2_421 or CP022412_2_980.
- H+ + NADH + (2E)-Hexadecenoyl-[acp] => NAD + hexadecanoyl-acp in the cytosol. Hexadecanoyl-[acyl-carrier protein]:malonyl-CoA C-acyltransferase(decarboxylating, oxoacyl- and enoyl-reducing) (EC 2.3.1.85, 2.3.1.86), encoded by CP022412_2_1114 or CP022412_2_3154 or CP022412_2_421 or CP022412_2_980.
- H+ + NADH + (2E)-Hexadecenoyl-[acp] => NAD + Palmitoyl-ACP in the cytosol. trans hexadecenoyl-[acp] reductase (EC 1.3.1.9), encoded by CP022412_2_3154.
- H+ + Malonyl-acyl-carrierprotein- + Palmitoyl-ACP => CO2 + ACP + 3-Oxooctadecanoyl-[acyl-carrier protein] in the cytosol. 3-oxoacyl-[acyl-carrier-protein] synthase (n-C18:0) (EC 2.3.1.179, 2.3.1.41), encoded by CP022412_2_848.
- H+ + NADPH + 3-Oxooctadecanoyl-[acyl-carrier protein] <=> NADP + R-3-Hydroxyoctadecanoyl-acyl-carrierprotein- in the cytosol. 3-oxoacyl-[acyl-carrier-protein] reductase (n-C18:0) (EC 1.1.1.100), no gene assigned.
- R-3-Hydroxyoctadecanoyl-acyl-carrierprotein- => H2O + trans-octadec-2-enoyl-[acyl-carrier protein] in the cytosol. 3-hydroxyacyl-[acyl-carrier-protein] dehydratase (n-C18:0) (EC 4.2.1.59), encoded by CP022412_2_1436.
- (R)-3-Hydroxyoctanoyl-[acyl-carrier protein] => H2O + (2E)-Octenoyl-[acp] in the cytosol. (3R)-3-Hydroxybutanoyl-[acyl-carrier-protein] hydro-lyase (EC 2.3.1.85, 2.3.1.86), encoded by CP022412_2_1114 or CP022412_2_1436 or CP022412_2_421 or CP022412_2_980.
- H+ + NADH + (2E)-Octenoyl-[acp] => NAD + Octanoyl-ACP in the cytosol. Octanoyl-[acyl-carrier protein]:malonyl-CoA C-acyltransferase(decarboxylating, oxoacyl- and enoyl-reducing) (EC 2.3.1.85, 2.3.1.86), encoded by CP022412_2_1114 or CP022412_2_3154 or CP022412_2_421 or CP022412_2_980.
- H+ + Octanoyl-ACP + Malonyl-acyl-carrierprotein- => CO2 + 3-oxodecanoyl-acp + ACP in the cytosol. Octanoyl-[acyl-carrier protein]:malonyl-[acyl-carrier-protein] C-acyltransferase (decarboxylating) (EC 2.3.1.85, 2.3.1.86), encoded by CP022412_2_1114 or CP022412_2_1161 or CP022412_2_2322 or CP022412_2_421 or CP022412_2_848 or CP022412_2_980.
- H+ + NADPH + 3-oxodecanoyl-acp => NADP + (R)-3-Hydroxydecanoyl-[acyl-carrier protein] in the cytosol. (3R)-3-Hydroxydecanoyl-[acyl-carrier-protein]:NADP+ oxidoreductase (EC 2.3.1.85, 2.3.1.86), encoded by CP022412_2_1114 or CP022412_2_421 or CP022412_2_980.
- (R)-3-Hydroxydecanoyl-[acyl-carrier protein] <=> H2O + (2E)-Decenoyl-[acp] in the cytosol. (3R)-3-Hydroxybutanoyl-[acyl-carrier-protein] hydro-lyase (EC 2.3.1.85, 2.3.1.86), encoded by CP022412_2_1114 or CP022412_2_1436 or CP022412_2_421 or CP022412_2_980.
- H+ + NADH + (2E)-Decenoyl-[acp] => NAD + Decanoyl-ACP in the cytosol. Decanoyl-[acyl-carrier protein]:malonyl-CoA C-acyltransferase(decarboxylating, oxoacyl- and enoyl-reducing) (EC 2.3.1.85, 2.3.1.86), encoded by CP022412_2_1114 or CP022412_2_3154 or CP022412_2_421 or CP022412_2_980.
- H+ + Decanoyl-ACP + Malonyl-acyl-carrierprotein- => CO2 + 3-oxododecanoyl-acp + ACP in the cytosol. Decanoyl-[acyl-carrier protein]:malonyl-[acyl-carrier-protein] C-acyltransferase (decarboxylating) (EC 2.3.1.85, 2.3.1.86), encoded by CP022412_2_1114 or CP022412_2_1161 or CP022412_2_2322 or CP022412_2_421 or CP022412_2_848 or CP022412_2_980.
- NADP + D-3-Hydroxydodecanoyl-[acp] <=> H+ + NADPH + 3-oxododecanoyl-acp in the cytosol. (3R)-3-Hydroxydodecanoyl-[acyl-carrier-protein]:NADP+ oxidoreductase (EC 2.3.1.85, 2.3.1.86), encoded by CP022412_2_1114 or CP022412_2_421 or CP022412_2_980.
- HMA <=> H2O + (2E)-Tetradecenoyl-[acp] in the cytosol. (3R)-3-Hydroxypalmitoyl-[acyl-carrier-protein] hydro-lyase (EC 2.3.1.85, 2.3.1.86), encoded by CP022412_2_1114 or CP022412_2_1436 or CP022412_2_421 or CP022412_2_980.
- H+ + NADH + (2E)-Tetradecenoyl-[acp] => NAD + Myristoyl-ACP in the cytosol. Tetradecanoyl-[acyl-carrier protein]:malonyl-CoA C-acyltransferase(decarboxylating, oxoacyl- and enoyl-reducing) (EC 2.3.1.85, 2.3.1.86), encoded by CP022412_2_1114 or CP022412_2_3154 or CP022412_2_421 or CP022412_2_980.
- H+ + Myristoyl-ACP + Malonyl-acyl-carrierprotein- => CO2 + 3-oxohexadecanoyl-acp + ACP in the cytosol. Tetradecanoyl-[acyl-carrier protein]:malonyl-[acyl-carrier-protein] C-acyltransferase (decarboxylating) (EC 2.3.1.85, 2.3.1.86), encoded by CP022412_2_1114 or CP022412_2_1161 or CP022412_2_2322 or CP022412_2_421 or CP022412_2_848 or CP022412_2_980.
- NADP + R-3-hydroxypalmitoyl-acyl-carrierprotein- <=> H+ + NADPH + 3-oxohexadecanoyl-acp in the cytosol. (3R)-3-Hydroxypalmitoyl-[acyl-carrier-protein]:NADP+ oxidoreductase (EC 2.3.1.85, 2.3.1.86), encoded by CP022412_2_1114 or CP022412_2_421 or CP022412_2_980.
- NADP + (R)-3-Hydroxybutanoyl-[acyl-carrier protein] <=> H+ + NADPH + Acetoacetyl-ACP in the cytosol. (3R)-3-Hydroxybutanoyl-[acyl-carrier protein]:NADP+ oxidoreductase (EC 2.3.1.85, 2.3.1.86), encoded by CP022412_2_1114 or CP022412_2_421 or CP022412_2_980.
- H+ + Malonyl-acyl-carrierprotein- + Acetyl-ACP => CO2 + Acetoacetyl-ACP + ACP in the cytosol. Acyl-[acyl-carrier-protein]:malonyl-[acyl-carrier-protein] C-acyltransferase (decarboxylating) (EC 2.3.1.85, 2.3.1.86), encoded by CP022412_2_1114 or CP022412_2_1161 or CP022412_2_2322 or CP022412_2_421 or CP022412_2_848 or CP022412_2_980.
- H+ + NADPH + 4-methyl-3-oxo-hexanoyl-ACP <=> NADP + 4-methyl-3-hydroxy-hexanoyl-ACP in the cytosol. 4-methyl-3-oxo-hexanoyl-ACP:NADP+ oxidoreductase (EC 1.1.1.100), no gene assigned.
- H+ + NADPH + 6-methyl-3-oxo-octanoyl-ACP <=> NADP + 6-methyl-3-hydroxy-octanoyl-ACP in the cytosol. 6-methyl-3-oxo-octanoyl-ACP:NADP+ oxidoreductase (EC 1.1.1.100), no gene assigned.
- H+ + NADPH + 8-methyl-3-oxo-decanoyl-ACP <=> NADP + 8-methyl-3-hydroxy-decanoyl-ACP in the cytosol. 8-methyl-3-oxo-decanoyl-ACP:NADP+ oxidoreductase (EC 1.1.1.100), no gene assigned.
- H+ + NADPH + 10-methyl-3-oxo-dodecanoyl-ACP <=> NADP + 10-methyl-3-hydroxy-dodecanoyl-ACP in the cytosol. 10-methyl-3-oxo-dodecanoyl-ACP:NADP+ oxidoreductase (EC 1.1.1.100), no gene assigned.
- H+ + NADPH + 12-methyl-3-oxo-tetra-decanoyl-ACP <=> NADP + 12-methyl-3-hydroxy-tetra-decanoyl-ACP in the cytosol. 12-methyl-3-oxo-tetra-decanoyl-ACP:NADP+ oxidoreductase (EC 1.1.1.100), no gene assigned.
- H+ + NADPH + 14-methyl-3-oxo-hexa-decanoyl-ACP <=> NADP + 14-methyl-3-hydroxy-hexa-decanoyl-ACP in the cytosol. 14-methyl-3-oxo-hexa-decanoyl-ACP:NADP+ oxidoreductase (EC 1.1.1.100), no gene assigned.
- H+ + NADPH + 5-methyl-3-oxo-hexanoyl-ACP <=> NADP + 5-methyl-3-hydroxy-hexanoyl-ACP in the cytosol. 5-methyl-3-oxo-hexanoyl-ACP:NADP+ oxidoreductase (EC 1.1.1.100), no gene assigned.
- H+ + NADPH + 7-methyl-3-oxo-octanoyl-ACP <=> NADP + 7-methyl-3-hydroxy-octanoyl-ACP in the cytosol. 7-methyl-3-oxo-octanoyl-ACP:NADP+ oxidoreductase (EC 1.1.1.100), no gene assigned.
- H+ + NADPH + 9-methyl-3-oxo-decanoyl-ACP <=> NADP + 9-methyl-3-hydroxy-decanoyl-ACP in the cytosol. 9-methyl-3-oxo-decanoyl-ACP:NADP+ oxidoreductase (EC 1.1.1.100), no gene assigned.
- H+ + NADPH + 11-methyl-3-oxo-dodecanoyl-ACP <=> NADP + 11-methyl-3-hydroxy-dodecanoyl-ACP in the cytosol. 11-methyl-3-oxo-dodecanoyl-ACP:NADP+ oxidoreductase (EC 1.1.1.100), no gene assigned.
- H+ + NADPH + 13-methyl-3-oxo-tetra-decanoyl-ACP <=> NADP + 13-methyl-3-hydroxy-tetra-decanoyl-ACP in the cytosol. 13-methyl-3-oxo-tetra-decanoyl-ACP:NADP+ oxidoreductase (EC 1.1.1.100), no gene assigned.
- H+ + NADPH + 15-methyl-3-oxo-hexa-decanoyl-ACP <=> NADP + 15-methyl-3-hydroxy-hexa-decanoyl-ACP in the cytosol. 15-methyl-3-oxo-hexa-decanoyl-ACP:NADP+ oxidoreductase (EC 1.1.1.100), no gene assigned.
- H+ + NADPH + 4-methyl-3-oxo-pentanoyl-ACP <=> NADP + 4-methyl-3-hydroxy-pentanoyl-ACP in the cytosol. 4-methyl-3-oxo-pentanoyl-ACP:NADP+ oxidoreductase (EC 1.1.1.100), no gene assigned.
- H+ + NADPH + 6-methyl-3-oxo-heptanoyl-ACP <=> NADP + 6-methyl-3-hydroxy-heptanoyl-ACP in the cytosol. 6-methyl-3-oxo-heptanoyl-ACP:NADP+ oxidoreductase (EC 1.1.1.100), no gene assigned.
- H+ + NADPH + 8-methyl-3-oxo-nonanoyl-ACP <=> NADP + 8-methyl-3-hydroxy-nonanoyl-ACP in the cytosol. 8-methyl-3-oxo-nonanoyl-ACP:NADP+ oxidoreductase (EC 1.1.1.100), no gene assigned.
- H+ + NADPH + 10-methyl-3-oxo-undecanoyl-ACP <=> NADP + 10-methyl-3-hydroxy-undecanoyl-ACP in the cytosol. 10-methyl-3-oxo-undecanoyl-ACP:NADP+ oxidoreductase (EC 1.1.1.100), no gene assigned.
- H+ + NADPH + 12-methyl-3-oxo-tridecanoyl-ACP <=> NADP + 12-methyl-3-hydroxy-tridecanoyl-ACP in the cytosol. 12-methyl-3-oxo-tridecanoyl-ACP:NADP+ oxidoreductase (EC 1.1.1.100), no gene assigned.
- H+ + NADPH + 14-methyl-3-oxo-pentadecanoyl-ACP <=> NADP + 14-methyl-3-hydroxy-pentadecanoyl-ACP in the cytosol. 14-methyl-3-oxo-pentadecanoyl-ACP:NADP+ oxidoreductase (EC 1.1.1.100), no gene assigned.
- H+ + NADPH + 3-Oxooctodecanoyl-ACP <=> NADP + 3-Hydroxyoctodecanoyl-ACP in the cytosol. 3-Hydroxyoctodecanoyl-ACP:NADP+ oxidoreductase (EC 1.1.1.100), no gene assigned.
- H+ + NADH + trans-2,3-Dehydroacyl-[acyl-carrier protein] => NAD + Acyl-[acyl-carrier protein] in the cytosol. acyl-[acyl-carrier-protein]:NAD+ oxidoreductase (EC 1.3.1.9), encoded by CP022412_2_3154.
- R-3-hydroxypalmitoyl-acyl-carrierprotein- <=> H2O + 2-Hexadecenoyl-[acyl-carrier protein] in the cytosol. (3R)-3-Hydroxypalmitoyl-[acyl-carrier protein] hydro-lyase (EC 4.2.1.59), encoded by CP022412_2_1436.
- H+ + NADH + (2E)-Octadecenoyl-[acp] => NAD + Stearoyl-[acyl-carrier protein] in the cytosol. rxn07579 (EC 1.3.1.9), encoded by CP022412_2_3154.
- H+ + Malonyl-acyl-carrierprotein- + cis-dec-3-enoyl-[acyl-carrier protein] => CO2 + ACP + 3-oxo-cis-dodec-5-enoyl-[acyl-carrier protein] in the cytosol. 3-oxoacyl-[acyl-carrier-protein] synthase (n-C12:1) (EC 2.3.1.179, 2.3.1.41), encoded by CP022412_2_848.
- H+ + NADPH + 3-oxo-cis-dodec-5-enoyl-[acyl-carrier protein] <=> NADP + (R)-3-hydroxy-cis-dodec-5-enoyl-[acyl-carrier protein] in the cytosol. 3-oxoacyl-[acyl-carrier-protein] reductase (n-C12:1) (EC 1.1.1.100), no gene assigned.
- (R)-3-hydroxy-cis-dodec-5-enoyl-[acyl-carrier protein] => H2O + trans-3-cis-5-dodecenoyl-[acyl-carrier protein] in the cytosol. 3-hydroxyacyl-[acyl-carrier-protein] dehydratase (n-C12:1) (EC 4.2.1.59), encoded by CP022412_2_1436.
- H+ + NADH + trans-3-cis-5-dodecenoyl-[acyl-carrier protein] <=> NAD + cis-dodec-5-enoyl-[acyl-carrier protein] in the cytosol. enoyl-[acyl-carrier-protein] reductase (NADH) (n-C12:1) (EC 1.3.1.9), encoded by CP022412_2_3154.
- H+ + Malonyl-acyl-carrierprotein- + cis-dodec-5-enoyl-[acyl-carrier protein] => CO2 + ACP + 3-oxo-cis-myristol-7-eoyl-[acyl-carrier protein] in the cytosol. 3-oxoacyl-[acyl-carrier-protein] synthase (n-C14:1) (EC 2.3.1.179, 2.3.1.41), encoded by CP022412_2_848.
- H+ + NADPH + 3-oxo-cis-myristol-7-eoyl-[acyl-carrier protein] <=> NADP + (R)-3-hydroxy-cis-myristol-7-eoyl-[acyl-carrier protein] in the cytosol. 3-oxoacyl-[acyl-carrier-protein] reductase (n-C14:1) (EC 1.1.1.100), no gene assigned.
- (R)-3-hydroxy-cis-myristol-7-eoyl-[acyl-carrier protein] => H2O + trans-3-cis-7-myristoleoyl-[acyl-carrier protein] in the cytosol. 3-hydroxyacyl-[acyl-carrier-protein] dehydratase (n-C14:1) (EC 4.2.1.59), encoded by CP022412_2_1436.
- H+ + NADH + trans-3-cis-7-myristoleoyl-[acyl-carrier protein] <=> NAD + Tetradecenoyl-ACP in the cytosol. enoyl-[acyl-carrier-protein] reductase (NADH) (n-C14:1) (EC 1.3.1.9), encoded by CP022412_2_3154.
- H+ + Malonyl-acyl-carrierprotein- + Tetradecenoyl-ACP => CO2 + ACP + 3-oxo-cis-palm-9-eoyl-[acyl-carrier protein] in the cytosol. 3-oxoacyl-[acyl-carrier-protein] synthase (n-C16:1) (EC 2.3.1.179, 2.3.1.41), encoded by CP022412_2_848.
- H+ + NADPH + 3-oxo-cis-palm-9-eoyl-[acyl-carrier protein] <=> NADP + (R)-3-hydroxy-cis-palm-9-eoyl-[acyl-carrier protein] in the cytosol. 3-oxoacyl-[acyl-carrier-protein] reductase (n-C16:1) (EC 1.1.1.100), no gene assigned.
- (R)-3-hydroxy-cis-palm-9-eoyl-[acyl-carrier protein] => H2O + trans-3-cis-9-palmitoleoyl-[acyl-carrier protein] in the cytosol. 3-hydroxyacyl-[acyl-carrier-protein] dehydratase (n-C16:1) (EC 4.2.1.59), encoded by CP022412_2_1436.
- H+ + NADH + trans-3-cis-9-palmitoleoyl-[acyl-carrier protein] <=> NAD + Hexadecenoyl-ACP in the cytosol. enoyl-[acyl-carrier-protein] reductase (NADH) (n-C16:1) (EC 1.3.1.9), encoded by CP022412_2_3154.
- H+ + Malonyl-acyl-carrierprotein- + Hexadecenoyl-ACP => CO2 + ACP + 3-oxo-cis-vacc-11-enoyl-[acyl-carrier protein] in the cytosol. 3-oxoacyl-[acyl-carrier-protein] synthase (n-C18:1) (EC 2.3.1.179, 2.3.1.41), encoded by CP022412_2_848.
- H+ + NADPH + 3-oxo-cis-vacc-11-enoyl-[acyl-carrier protein] <=> NADP + (R)-3-hydroxy-cis-vacc-11-enoyl-[acyl-carrier protein] in the cytosol. 3-oxoacyl-[acyl-carrier-protein] reductase (n-C18:1) (EC 1.1.1.100), no gene assigned.
- (R)-3-hydroxy-cis-vacc-11-enoyl-[acyl-carrier protein] => H2O + trans-3-cis-11-vacceoyl-[acyl-carrier protein] in the cytosol. 3-hydroxyacyl-[acyl-carrier-protein] dehydratase (n-C18:1) (EC 4.2.1.59), encoded by CP022412_2_1436.
- H+ + NADH + trans-3-cis-11-vacceoyl-[acyl-carrier protein] <=> NAD + Octadecenoyl-ACP in the cytosol. enoyl-[acyl-carrier-protein] reductase (NADH) (n-C18:1) (EC 1.3.1.9), encoded by CP022412_2_3154.
- 12 H+ + 8 NADPH + 4 Malonyl-acyl-carrierprotein- + Iso-C6:0 ACP => 4 CO2 + 4 H2O + 8 NADP + 4 ACP + Iso-C14:0 ACP in the cytosol. b-ketoacyl synthetase (Iso-C14:0) (EC 2.3.1.179, 2.3.1.41), encoded by CP022412_2_848.
- 12 H+ + 8 NADPH + 4 Malonyl-acyl-carrierprotein- + Iso-C7:0 ACP => 4 CO2 + 4 H2O + 8 NADP + 4 ACP + iso-C15:0 ACP in the cytosol. b-ketoacyl synthetase (Iso-C15:0) (EC 2.3.1.179, 2.3.1.41), encoded by CP022412_2_848.
- 15 H+ + 10 NADPH + 5 Malonyl-acyl-carrierprotein- + Fatty Acid (n-C5:0 ACP) => 5 CO2 + 5 H2O + 10 NADP + 5 ACP + pentadecanoyl-ACP (n-C15:0ACP) in the cytosol. b-ketoacyl synthetase (C15:0) (EC 2.3.1.179, 2.3.1.41), encoded by CP022412_2_848.
- 15 H+ + 10 NADPH + 5 Malonyl-acyl-carrierprotein- + Iso-C6:0 ACP => 5 CO2 + 5 H2O + 10 NADP + 5 ACP + Iso-C16:0 ACP in the cytosol. b-ketoacyl synthetase (Iso-C16:0) (EC 2.3.1.179, 2.3.1.41), encoded by CP022412_2_848.
- 18 H+ + 12 NADPH + 6 Malonyl-acyl-carrierprotein- + Fatty Acid (n-C5:0 ACP) => 6 CO2 + 6 H2O + 12 NADP + 6 ACP + heptadecanoyl-ACP (n-C17:0ACP) in the cytosol. b-ketoacyl synthetase (C17:0) (EC 2.3.1.179, 2.3.1.41), encoded by CP022412_2_848.